Cardiolipin Biosynthesis CL(14:0/16:1(9Z)/18:0/18:3(9Z,12Z,15Z)) (SMP0096630, PW097653)

Organism: Drosophila melanogaster
Category: Metabolic

Summary
Cardiolipin (CL) is an important component of the inner mitochondrial membrane where it constitutes about 20% of the total lipid composition. It is essential for the optimal function of numerous enzymes that are involved in mitochondrial energy metabolism (Wikipedia). Cardiolipin biosynthesis occurs mainly in the mitochondria, but there also exists an alternative synthesis route for CDP-diacylglycerol that takes place in the endoplasmic reticulum. This second route may supplement this pathway. All membrane-localized enzymes are coloured dark green in the image. First, dihydroxyacetone phosphate (or glycerone phosphate) from glycolysis is used by the cytosolic enzyme glycerol-3-phosphate dehydrogenase [NAD(+)] to synthesize sn-glycerol 3-phosphate. Second, the mitochondrial outer membrane enzyme glycerol-3-phosphate acyltransferase esterifies an acyl-group to the sn-1 position of sn-glycerol 3-phosphate to form 1-acyl-sn-glycerol 3-phosphate (lysophosphatidic acid or LPA). Third, the enzyme 1-acyl-sn-glycerol-3-phosphate acyltransferase converts LPA into phosphatidic acid (PA or 1,2-diacyl-sn-glycerol 3-phosphate) by esterifying an acyl-group to the sn-2 position of the glycerol backbone. PA is then transferred to the inner mitochondrial membrane to continue cardiolipin synthesis. Fourth, magnesium-dependent phosphatidate cytidylyltransferase catalyzes the conversion of PA into CDP-diacylglycerol. Fifth, CDP-diacylglycerol--glycerol-3-phosphate 3-phosphatidyltransferase synthesizes phosphatidylglycerophosphate (PGP). Sixth, phosphatidylglycerophosphatase and protein-tyrosine phosphatase dephosphorylates PGP to form phosphatidylglycerol (PG). Last, cardiolipin synthase catalyzes the synthesis of cardiolipin by transferring a phosphatidyl group from a second CDP-diacylglycerol to PG. It requires a divalent metal cation cofactor.

Proteins
Phosphatidate cytidylyltransferase (CdsA-RA, B6IDT4); BcDNA.GH07066 (mino, Q9Y137); 1-acyl-sn-glycerol-3-phosphate acyltransferase (Agpat1, Q9VYJ4); Glycerol-3-phosphate dehydrogenase [NAD(+)], cytoplasmic (Gpdh, Q9VML0); CDP-diacylglycerol--glycerol-3-phosphate 3-phosphatidyltransferase (PL D, Q9VE36); Phosphatidylglycerophosphatase and protein-tyrosine phosphatase 1 (PTPMT1, Q9VCI6); Probable cardiolipin synthase (CMP-forming) (CLS, Q9VBN4)

Metabolites
CDP-DG(14:0/16:1(9Z)); CDP-DG(18:0/18:3(9Z,12Z,15Z)); CL(14:0/16:1(9Z)/18:0/18:3(9Z,12Z,15Z)); Coenzyme A; Cytidine monophosphate; Cytidine triphosphate; Dihydroxyacetone phosphate; Glycerol 3-phosphate; Hydrogen Ion; LPA(14:0/0:0); NAD; NADH; PA(14:0/16:1(9Z)); PG(14:0/16:1(9Z)); PGP(14:0/16:1(9Z)); Palmitoleyl-CoA; Phosphate; Pyrophosphate; Tetradecanoyl-CoA; Water

Steps
1. NADH + Dihydroxyacetone phosphate + Hydrogen Ion => NAD + Glycerol 3-phosphate; enzyme: Glycerol-3-phosphate dehydrogenase [NAD(+)], cytoplasmic (Gpdh)
2. Tetradecanoyl-CoA + Glycerol 3-phosphate => Coenzyme A + LPA(14:0/0:0); enzyme: BcDNA.GH07066 (mino)
3. LPA(14:0/0:0) + Palmitoleyl-CoA => Coenzyme A + PA(14:0/16:1(9Z)); enzyme: 1-acyl-sn-glycerol-3-phosphate acyltransferase (Agpat1)
4. Transport: PA(14:0/16:1(9Z)) [Mitochondrial Outer Membrane] => PA(14:0/16:1(9Z)) [Mitochondrial Inner Membrane]
5. Cytidine triphosphate + PA(14:0/16:1(9Z)) => CDP-DG(14:0/16:1(9Z)) + Pyrophosphate; enzyme: Phosphatidate cytidylyltransferase (CdsA-RA); EC 2.7.7.41
6. CDP-DG(14:0/16:1(9Z)) + Glycerol 3-phosphate => Cytidine monophosphate + PGP(14:0/16:1(9Z)); enzyme: CDP-diacylglycerol--glycerol-3-phosphate 3-phosphatidyltransferase (PL D); EC 2.7.8.5
7. Water + PGP(14:0/16:1(9Z)) => PG(14:0/16:1(9Z)) + Phosphate; enzyme: Phosphatidylglycerophosphatase and protein-tyrosine phosphatase 1 (PTPMT1)
8. CDP-DG(18:0/18:3(9Z,12Z,15Z)) + PG(14:0/16:1(9Z)) => Cytidine monophosphate + CL(14:0/16:1(9Z)/18:0/18:3(9Z,12Z,15Z)); enzyme: Probable cardiolipin synthase (CMP-forming) (CLS)

Linked pathways
Glycolysis via Dihydroxyacetone phosphate